One subsystem of SRR9222136.asm1 (Gibbons-Lab/2021_microbiome_course_data), a genome-scale metabolic model of an organism or community that the file does not name: 9 reactions and 5 genes.
The model file names no subsystems; reactions are grouped by the subsystem or pathway that their identifiers have in BiGG, VMH, KEGG or MetaCyc, so a group may be only a fragment of its pathway.

1. FORAMD, EC 3.5.1.49
   Formamide + H2O → Formate + Ammonium  (cytosol)

2. Glyoxalate carboligase, EC 4.1.1.47
   2 Glyoxylate + H+ → 2 Hydroxy 3 oxopropanoate + CO2  (cytosol)
   Genes: k141_73_373

3. 2 hydroxy 3 oxopropionate reductase  NAD, EC 1.1.1.60
   (R)-Glycerate + NAD+ ⇌ 2 Hydroxy 3 oxopropanoate + H+ + NADH  (cytosol)

4. Gluconokinase, EC 2.7.1.12
   ATP + D Gluconate ⇌ 6-Phospho-D-gluconate + ADP + H+  (cytosol)

5. Inositol catabolic reactions  lumped
   2-Inosose + ATP → ADP + Dihydroxyacetone phosphate + 2 H+ + Malonate semialdehyde  (cytosol)
   Genes: k141_71_102

6. Alpha N arabinofuranosidase
   Alpha L Arabinan + 3 H2O → 3 L-Arabinose  (extracellular space)
   Genes: k141_13_148

7. Maltodextrin glucosidase  dextrin
   Dextrin + 2 H2O → 2 D-Glucose  (cytosol)
   Genes: k141_73_434

8. B phosphoglucomutase, EC 5.4.2.6
   Beta D glucose 6 phosphate ⇌ Beta D Glucose 1 phosphate  (cytosol)

9. Succinate dehydrogenase
   FADH2 [cytosol] + 2 H+ [extracellular space] + Menaquinone 7 [cytosol] → FAD [cytosol] + 2 H+ [cytosol] + Menaquinol 7 [cytosol]
   Genes: k141_22_42

Subsystem: Carbohydrates and related molecules